Cardiolipin Biosynthesis CL(a-13:0/a-25:0/i-24:0/a-25:0) (SMP0045245, PW046149)

Organism: Homo sapiens
Category: Disease

Description
Cardiolipin (CL) is an important component of the inner mitochondrial membrane where it constitutes about 20% of the total lipid composition. It is essential for the optimal function of numerous enzymes that are involved in mitochondrial energy metabolism. (Wikipedia) Cardiolipin biosynthesis occurs mainly in the mitochondria, but there also exists an alternative synthesis route for CDP-diacylglycerol that takes place in the endoplasmic reticulum. This second route may supplement this pathway. All membrane-localized enzymes are coloured dark green in the image. First, dihydroxyacetone phosphate (or glycerone phosphate) from glycolysis is used by the cytosolic enzyme glycerol-3-phosphate dehydrogenase [NAD(+)] to synthesize sn-glycerol 3-phosphate. Second, the mitochondrial outer membrane enzyme glycerol-3-phosphate acyltransferase esterifies an acyl-group to the sn-1 position of sn-glycerol 3-phosphate to form 1-acyl-sn-glycerol 3-phosphate (lysophosphatidic acid or LPA). Third, the enzyme 1-acyl-sn-glycerol-3-phosphate acyltransferase converts LPA into phosphatidic acid (PA or 1,2-diacyl-sn-glycerol 3-phosphate) by esterifying an acyl-group to the sn-2 position of the glycerol backbone. PA is then transferred to the inner mitochondrial membrane to continue cardiolipin synthesis. Fourth, magnesium-dependent phosphatidate cytidylyltransferase catalyzes the conversion of PA into CDP-diacylglycerol. Fifth, CDP-diacylglycerol--glycerol-3-phosphate 3-phosphatidyltransferase synthesizes phosphatidylglycerophosphate (PGP). Sixth, phosphatidylglycerophosphatase and protein-tyrosine phosphatase dephosphorylates PGP to form phosphatidylglycerol (PG). Last, cardiolipin synthase catalyzes the synthesis of cardiolipin by transferring a phosphatidyl group from a second CDP-diacylglycerol to PG. It requires a divalent metal cation cofactor. Newly synthesized cardiolipins undergo remodeling, a process carried out by the enzyme tafazzin. A mutated tafazzin gene disrupts this post-synthetic remodeling and causes Barth syndrome (BTHS), an X-linked human disease (PMID: 16973164). BTHS patients seem to lack acyl specificity and consequently, many potential cardiolipin species can exist (PMID: 16226238).

Reactions
1. NADH + Dihydroxyacetone phosphate + Hydrogen Ion => NAD + Glycerol 3-phosphate; catalysed by Glycerol-3-phosphate dehydrogenase [NAD(+)], cytoplasmic (GPD1)
2. Anteisotridecanoyl-CoA + Glycerol 3-phosphate => Coenzyme A + LPA(a-13:0/0:0); catalysed by Glycerol-3-phosphate acyltransferase 1, mitochondrial (GPAM)
3. Anteisopentacosanoyl-CoA + LPA(a-13:0/0:0) => Coenzyme A + PA(a-13:0/a-25:0); catalysed by 1-acyl-sn-glycerol-3-phosphate acyltransferase epsilon (AGPAT5)
4. Cytidine triphosphate + PA(a-13:0/a-25:0) => CDP-DG(a-13:0/a-25:0) + Pyrophosphate; catalysed by Phosphatidate cytidylyltransferase 2 (CDS2); EC 2.7.7.41
5. CDP-DG(a-13:0/a-25:0) + Glycerol 3-phosphate => PGP(a-13:0/a-25:0) + Cytidine monophosphate; catalysed by CDP-diacylglycerol--glycerol-3-phosphate 3-phosphatidyltransferase, mitochondrial (PGS1); EC 2.7.8.5
6. PGP(a-13:0/a-25:0) + Water => PG(a-13:0/a-25:0) + Phosphate; catalysed by Phosphatidylglycerophosphatase and protein-tyrosine phosphatase 1 (PTPMT1)
7. CDP-DG(i-24:0/a-25:0) + PG(a-13:0/a-25:0) => Cytidine monophosphate + CL(a-13:0/a-25:0/i-24:0/a-25:0); catalysed by Cardiolipin synthase (CRLS1)

Linked pathways
Glycolysis via Dihydroxyacetone phosphate

Proteins
Phosphatidate cytidylyltransferase 2 (CDS2, O95674); Cardiolipin synthase (CRLS1, Q9UJA2); CDP-diacylglycerol--glycerol-3-phosphate 3-phosphatidyltransferase, mitochondrial (PGS1, Q32NB8); Glycerol-3-phosphate acyltransferase 1, mitochondrial (GPAM, Q9HCL2); Glycerol-3-phosphate dehydrogenase [NAD(+)], cytoplasmic (GPD1, P21695); Phosphatidylglycerophosphatase and protein-tyrosine phosphatase 1 (PTPMT1, Q8WUK0); 1-acyl-sn-glycerol-3-phosphate acyltransferase epsilon (AGPAT5, Q9NUQ2)

Metabolites
Anteisopentacosanoyl-CoA; Anteisotridecanoyl-CoA; CDP-DG(a-13:0/a-25:0); CDP-DG(i-24:0/a-25:0); CL(a-13:0/a-25:0/i-24:0/a-25:0); Coenzyme A; Cytidine monophosphate; Cytidine triphosphate; Dihydroxyacetone phosphate; Glycerol 3-phosphate; Hydrogen Ion; LPA(a-13:0/0:0); NAD; NADH; PA(a-13:0/a-25:0); PG(a-13:0/a-25:0); PGP(a-13:0/a-25:0); Phosphate; Pyrophosphate; Water

References
PMID 16678169, PMID 21173190, PMID 22409430, PMID 18238778, PMID 16460752, PMID 24549054, PMID 7772607, PMID 14702039, PMID 17974005